# Carbon metabolism - Streptococcus nasisuis ZY1909104
KEGG pathway snas01200
Organism: Streptococcus nasisuis ZY1909104
Derived from the reference map by orthology, which does not show that the pathway is active here.
Only part of this genome's gene assignments is listed here.
Class: Pathway map

Pentose phosphate pathway, oxidative phase, glucose-6P => ribulose-5P (module M00006, partly present)
1. beta-D-Glucose 6-phosphate => D-Glucono-1,5-lactone 6-phosphate. Reaction R02736 or R10907.
2. D-Glucono-1,5-lactone 6-phosphate => 6-Phospho-D-gluconate. Reaction R02035.
3. 6-Phospho-D-gluconate => D-Ribulose 5-phosphate. 6-Phospho-D-gluconate + NADP+ <=> D-Ribulose 5-phosphate + CO2 + NADPH + H+ (R01528, EC 1.1.1.44). Catalysed by 6-phosphogluconate dehydrogenase: gndA (AB1F57_11260). Alternatively: 6-Phospho-D-gluconate + NAD+ <=> D-Ribulose 5-phosphate + CO2 + NADH + H+ (R10221, EC 1.1.1.343). Catalysed by 6-phosphogluconate dehydrogenase: gndA.

Further reactions
* D-Glyceraldehyde 3-phosphate <=> Glycerone phosphate (R01015, EC 5.3.1.1). Catalysed by triosephosphate isomerase (TIM): tpiA (AB1F57_03615).
* Phosphoenolpyruvate => Pyruvate. ATP + Pyruvate <=> ADP + Phosphoenolpyruvate (R00200, EC 2.7.1.40). Catalysed by pyruvate kinase: pyk (AB1F57_05865).
* Glycine => Ammonia. Glycine + Tetrahydrofolate + NAD+ <=> 5,10-Methylenetetrahydrofolate + Ammonia + CO2 + NADH + H+ (R01221, EC 1.4.1.27). Catalysed by dihydrolipoyl dehydrogenase: lpdA (AB1F57_11100).
* Dihydrolipoylprotein => Lipoylprotein. Dihydrolipoylprotein + NAD+ <=> Lipoylprotein + NADH + H+ (R03815, EC 1.8.1.4). Catalysed by dihydrolipoyl dehydrogenase: lpdA.
* Pyruvate => Acetyl-CoA. Pyruvate + CoA + NAD+ <=> Acetyl-CoA + CO2 + NADH + H+ (R00209, EC 1.2.1.104). Catalysed by dihydrolipoyl dehydrogenase: lpdA.
* 2-Oxoglutarate => Succinyl-CoA. 2-Oxoglutarate + CoA + NAD+ <=> Succinyl-CoA + CO2 + NADH + H+ (R08549, EC 1.2.1.105). Catalysed by dihydrolipoyl dehydrogenase: lpdA.
* L-Serine => Ammonia + Pyruvate. L-Serine <=> Pyruvate + Ammonia (R00220, EC 4.3.1.19). Catalysed by threonine dehydratase: ilvA (AB1F57_11685).
